Cardiolipin Biosynthesis CL(22:6(4Z,7Z,10Z,13Z,16Z,19Z)/18:4(6Z,9Z,12Z,15Z)/16:0/18:1(9Z)) (SMP0245040)

Organism: Homo sapiens
Category: Metabolite Pathway / Metabolic

Description
Cardiolipin (CL) is an important component of the inner mitochondrial membrane where it constitutes about 20% of the total lipid composition. It is essential for the optimal function of numerous enzymes that are involved in mitochondrial energy metabolism (Wikipedia). Cardiolipin biosynthesis occurs mainly in the mitochondria, but there also exists an alternative synthesis route for CDP-diacylglycerol that takes place in the endoplasmic reticulum. This second route may supplement this pathway. All membrane-localized enzymes are coloured dark green in the image. First, dihydroxyacetone phosphate (or glycerone phosphate) from glycolysis is used by the cytosolic enzyme glycerol-3-phosphate dehydrogenase [NAD(+)] to synthesize sn-glycerol 3-phosphate. Second, the mitochondrial outer membrane enzyme glycerol-3-phosphate acyltransferase esterifies an acyl-group to the sn-1 position of sn-glycerol 3-phosphate to form 1-acyl-sn-glycerol 3-phosphate (lysophosphatidic acid or LPA). Third, the enzyme 1-acyl-sn-glycerol-3-phosphate acyltransferase converts LPA into phosphatidic acid (PA or 1,2-diacyl-sn-glycerol 3-phosphate) by esterifying an acyl-group to the sn-2 position of the glycerol backbone. PA is then transferred to the inner mitochondrial membrane to continue cardiolipin synthesis. Fourth, magnesium-dependent phosphatidate cytidylyltransferase catalyzes the conversion of PA into CDP-diacylglycerol. Fifth, CDP-diacylglycerol--glycerol-3-phosphate 3-phosphatidyltransferase synthesizes phosphatidylglycerophosphate (PGP). Sixth, phosphatidylglycerophosphatase and protein-tyrosine phosphatase dephosphorylates PGP to form phosphatidylglycerol (PG). Last, cardiolipin synthase catalyzes the synthesis of cardiolipin by transferring a phosphatidyl group from a second CDP-diacylglycerol to PG. It requires a divalent metal cation cofactor.

Reactions among these elements
1. Dihydroxyacetone phosphate + NADH => Glycerol 3-phosphate + NAD; enzyme: Glycerol-3-phosphate dehydrogenase [NAD(+)], cytoplasmic (GPD1)
2. Docosahexaenoyl-CoA + Glycerol 3-phosphate => Coenzyme A + LysoPA(22:6(4Z,7Z,10Z,13Z,16Z,19Z)/0:0); enzyme: Glycerol-3-phosphate acyltransferase (GPAM)

Proteins
Glycerol-3-phosphate dehydrogenase [NAD(+)], cytoplasmic (GPD1, P21695); 1-Acyl-sn-glycerol-3-phosphate acyltransferase epsilon (AGPAT5, Q9NUQ2); Phosphatidate cytidylyltransferase 2 (CDS2, O95674); CDP-diacylglycerol--glycerol-3-phosphate 3-phosphatidyltransferase, mitochondrial (PGS1, Q32NB8); Phosphatidylglycerophosphatase and protein-tyrosine phosphatase 1 (PTPMT1, Q8WUK0); Cardiolipin synthase (CRLS1, Q9UJA2); Glycerol-3-phosphate acyltransferase

Genes in the diagram
GPAM

Metabolites
CDP-DG(16:0/18:1(9Z)); Coenzyme A; Cytidine monophosphate; Cytidine triphosphate; Dihydroxyacetone phosphate; Docosahexaenoyl-CoA; Glycerol 3-phosphate; Hydrogen Ion; LysoPA(22:6(4Z,7Z,10Z,13Z,16Z,19Z)/0:0); NAD; NADH; PA(22:6(4Z,7Z,10Z,13Z,16Z,19Z)/18:4(6Z,9Z,12Z,15Z)); PG(16:0/16:0); Phosphate; Pyrophosphate; Stearidonoyl-CoA; Water

References
PMID 16678169, PMID 21173190, PMID 22409430, PMID 16460752, PMID 24549054, PMID 7772607, PMID 14702039, PMID 17974005